Sulfur metabolism in an organism or community that the file does not name
Subsystem of NT5068 (franciscozorrilla/melanie_screen_GEMs), a genome-scale metabolic model of an organism or community that the file does not name. It holds 3 reactions and 1 gene.
The model file names no subsystems; reactions are grouped by the subsystem or pathway that their identifiers have in BiGG, VMH, KEGG or MetaCyc, so a group may be only a fragment of its pathway.

1. Thiosulfate Reductase (TSULR3e), EC 2.8.1.3
   2 Reduced glutathione + Thiosulfate ⇌ Oxidized glutathione + Hydrogen sulfide + Sulfite  (cytosol)

2. Sulfite reductase (ferredoxin dependent) (SULR3)
   8 H+ + Sulfite + 3 Ferredoxin (reduced form 4:2) → 3 H2O + Hydrogen sulfide + 3 Ferredoxin (oxidized form 4:2)  (cytosol)
   Genes: NZ_CP019962_1_932

3. Sulfite reductase (NADPH2) (SULRi), EC 1.8.1.2
   5 H+ + 3 NADPH + Sulfite → 3 H2O + Hydrogen sulfide + 3 NADP+  (cytosol)
   Genes: NZ_CP019962_1_932